AGORA2 Escherichia coli 2871950: Methionine and cysteine metabolism
Organism: Escherichia coli 2871950
28 reactions and 37 genes.

1. homoserine O-succinyltransferase (HSST), EC 2.3.1.46
   L-homoserine + Succinyl-CoA -> CoA + O-Succinyl-L-homoserine  (cytosol)
   Genes: 1116032.3.4508.peg

2. O-succinylhomoserine lyase reversible (SHSL1r), EC 4.2.99.9
   L-cysteine + O-Succinyl-L-homoserine <-> L-cystathionine + H+ + Succinate  (cytosol)
   Genes: WP_001506457.1 or EC2871950_RS22385

3. cystathionine b-lyase (CYSTL), EC 4.4.1.8
   L-cystathionine + H2O -> L-homocysteine + Ammonium + Pyruvate  (cytosol)
   Genes: EC2871950_RS17340

4. Cystathionine Beta-Synthase (CYSTS), EC 4.2.1.22
   L-homocysteine + L-serine -> L-cystathionine + H2O  (cytosol)
   Genes: 1116032.3.2710_5.peg or 1116032.3.2720_7.peg

5. Methionine Synthase (METS), EC 2.1.1.13
   5-Methyltetrahydrofolate + L-homocysteine -> H+ + L-methionine + 5,6,7,8-Tetrahydrofolate  (cytosol)
   Genes: 1116032.3.4515.peg

6. Methionine Adenosyltransferase (METAT), EC 2.5.1.6
   ATP + H2O + L-methionine -> S-Adenosyl-L-methionine + phosphate + Diphosphate  (cytosol)
   Genes: EC2871950_RS16510

7. Methyltransferase (5MTHCYST), EC 2.1.1.-
   5 Methyltetrahydropteroyltri L glutamate + S-Adenosyl-L-homocysteine + H+ <-> S-Adenosyl-L-methionine + Tetrahydropteroyltri L glutamate  (cytosol)
   Genes: WP_001636858.1 or EC2871950_RS21850

8. S-adenosyl-L-methionine:(S)-coclaurine-N-methyltransferase (AMETCMT)
   S-Adenosyl-L-methionine + (S)-Coclaurine <-> S-Adenosyl-L-homocysteine + H+ + (S)-N-Methylcoclaurine  (cytosol)
   Genes: EC2871950_RS08320 or WP_001286597.1

9. S-adenosylhomocysteine nucleosidase reversible (AHCYSNS_r), EC 3.2.2.9
   S-Adenosyl-L-homocysteine + H2O <-> Adenine + S-Ribosyl-L-homocysteine  (cytosol)
   Genes: EC2871950_RS00755 and EC2871950_RS00755

10. S-ribosylhomocysteine cleavage enzyme (RHCCE), EC 4.4.1.21
   S-Ribosyl-L-homocysteine -> 4,5-dihydroxy-2,3-pentanedione + L-homocysteine  (cytosol)
   Genes: EC2871950_RS15120 or WP_001130211.1

11. 5 methyltetrahydropteroyltriglutamate homocysteine S methyltransferase (MTHPTGHM), EC 2.1.1.14
   5 Methyltetrahydropteroyltri L glutamate + L-homocysteine -> L-methionine + Tetrahydropteroyltri L glutamate  (cytosol)
   Genes: 1116032.3.4325_18.peg

12. methionine g lyase (METGL), EC 4.4.1.11
   H2O + L-methionine -> 2-Oxobutanoate + Methanethiol + Ammonium  (cytosol)
   Genes: EC2871950_RS10525

13. O-succinylhomoserine lyase (elimination), reversible (SHSL4r), EC 4.2.99.9
   H2O + O-Succinyl-L-homoserine <-> 2-Oxobutanoate + H+ + Ammonium + Succinate  (cytosol)
   Genes: EC2871950_RS22385 or WP_001506457.1

14. L-methionine methanethiol-lyase (METML)
   L-methionine <-> 2-Aminobut-2-enoate + Methanethiol  (cytosol)
   Genes: EC2871950_RS10525

15. L-methionine-S-oxide reductase, reversible (METSOXR1r), EC 1.8.4.13, 1.8.4.14
   L-Methionine Sulfoxide + Reduced thioredoxin <-> H2O + L-methionine + Oxidized thioredoxin  (cytosol)
   Genes: EC2871950_RS23925

16. cysteine synthase (Thiosulfate) (CYSS3r), EC 2.5.1.47
   O-Acetyl-L-serine + Reduced thioredoxin + thiosulfate(2-) <-> Acetate + L-cysteine + H+ + Sulfite + Oxidized thioredoxin  (cytosol)
   Genes: EC2871950_RS13805

17. Cysteine Desulfhydrase (CYSDS), EC 4.4.1.1
   L-cysteine + H2O -> Hydrogen sulfide + Ammonium + Pyruvate  (cytosol)
   Genes: EC2871950_RS17340

18. cysteine synthase (CYSS), EC 2.5.1.47
   O-Acetyl-L-serine + Hydrogen sulfide -> Acetate + L-cysteine + H+  (cytosol)
   Genes: 1116032.3.2710_5.peg or 1116032.3.2720_7.peg

19. O-Acetyl-L-homoserine succinate-lyase (adding cysteine) (METB1), EC 2.5.1.48
   O-Acetyl-L-homoserine + L-cysteine -> Acetate + L-cystathionine + H+  (cytosol)
   Genes: 1116032.3.4439.peg

20. 3-sulfolactate bisulfite-lyase (SLBSL)
   3-Sulfolactate <-> H+ + Pyruvate + Sulfite  (cytosol)
   Genes: WP_001237796.1 or EC2871950_RS09000

21. 3-Mercaptopyruvate:Cyanide Sulfurtransferase (HMR_6515), EC 2.8.1.2
   3-mercaptopyruvate + Sulfite -> Pyruvate + thiosulfate(2-)  (cytosol)
   Genes: WP_000951213.1 or EC2871950_RS03925

22. S-adenosyl-L-methionine:S-adenosyl-L-methionine 3-amino-3-carboxypropyltransferase (AMTH3A3CPT)
   3 S-Adenosyl-L-methionine <-> 3 5-Methylthioadenosine + 4 H+ + Nicotianamine  (cytosol)
   Genes: EC2871950_RS13805

23. 3-Mercaptolactate:NAD+ Oxidoreductase (MCLOR), EC 1.1.1.27
   3-Mercaptolactate + NAD+ <-> H+ + 3-mercaptopyruvate + NADH  (cytosol)
   Genes: EC2871950_RS20440

24. 3-Mercaptopyruvate Sulfurtransferase (MCPST), EC 2.8.1.2
   hydrogen cyanide + 3-mercaptopyruvate -> H+ + Pyruvate + thiocyanate  (cytosol)
   Genes: EC2871950_RS03925 or WP_000951213.1

25. RE3009C
   Phosphoadenosine phosphosulfate + Reduced thioredoxin -> 2 H+ + adenosine 3,5-bismonophosphate(4-) + Sulfite + Oxidized thioredoxin  (cytosol)
   Genes: (EC2871950_RS15510 and unknown gene) or (WP_000213028.1 or WP_000526503.1)

26. Serine acetyltransferase (EC 2.3.1.30) (SERATi)
   Acetyl-CoA + L-serine -> O-Acetyl-L-serine + CoA  (cytosol)
   Genes: 1116032.3.1206_1.peg or 1116032.3.349_4.peg or 1116032.3.4052_1.peg

27. 2-keto-4-methylthiobutyrate transamination (UNK3), EC 2.6.1.5, 2.6.1.57
   2-keto-4-methylthiobutyrate + L-glutamate -> 2-Oxoglutarate + L-methionine  (cytosol)
   Genes: EC2871950_RS02910

28. L-Serine Ammonia-Lyase Ec:4.3.1.17 (r0060)
   L-serine -> Ammonium + Pyruvate  (cytosol)
   Genes: WP_000624298.1 or WP_000622130.1 or ((EC2871950_RS15720 or EC2871950_RS09990 or EC2871950_RS17865) and (EC2871950_RS15720 or EC2871950_RS09990 or EC2871950_RS17865))

Genes: WP_001636858.1, EC2871950_RS21850, EC2871950_RS00755, EC2871950_RS08320, WP_001286597.1, EC2871950_RS13805, EC2871950_RS17340, 1116032.3.2710_5.peg, 1116032.3.2720_7.peg, WP_000951213.1, EC2871950_RS03925, 1116032.3.4508.peg, EC2871950_RS20440, EC2871950_RS16510, 1116032.3.4439.peg, EC2871950_RS10525, 1116032.3.4515.peg, EC2871950_RS23925, 1116032.3.4325_18.peg, EC2871950_RS15510, WP_000213028.1, WP_000526503.1, EC2871950_RS15120, WP_001130211.1, 1116032.3.1206_1.peg, 1116032.3.349_4.peg, 1116032.3.4052_1.peg, WP_001506457.1, EC2871950_RS22385, WP_001237796.1, EC2871950_RS09000, EC2871950_RS02910, WP_000624298.1, WP_000622130.1, EC2871950_RS15720, EC2871950_RS09990, EC2871950_RS17865